A KEGG organism pathway
Organism: Enterobacteriaceae bacterium ENNIH2 (Prokaryotes > Bacteria > Enterobacteria > unclassified Enterobacteriaceae)
Derived from the reference map by orthology, which does not show that the pathway is active here.
Only part of this genome's gene assignments is listed here.

## Reactions
* Trinitrotoluene => 4-Hydroxylamino-2,6-dinitrotoluene. Trinitrotoluene + 2 NADPH + 2 H+ <=> 4-Hydroxylamino-2,6-dinitrotoluene + 2 NADP+ + H2O (R08014, EC 1.-.-.-). Catalysed by nitroreductase / dihydropteridine reductase: C2U52_08555.
* 2,4-Diamino-6-nitrotoluene <=> 2,4-Diamino-6-hydroxylaminotoluene (R08034, EC 1.12.99.6). Catalysed by hydrogenase large subunit: C2U52_12540; hydrogenase small subunit: C2U52_12525.
* Trinitrotoluene => 4-Hydroxylamino-2,6-dinitrotoluene. Trinitrotoluene + 2 NADH + 2 H+ <=> 4-Hydroxylamino-2,6-dinitrotoluene + 2 NAD+ + H2O (R08017, EC 1.-.-.-). Catalysed by nitroreductase / dihydropteridine reductase: C2U52_08555.
* Trinitrotoluene => 2-Hydroxylamino-4,6-dinitrotoluene. Trinitrotoluene + 2 NADH + 2 H+ <=> 2-Hydroxylamino-4,6-dinitrotoluene + 2 NAD+ + H2O (R08042, EC 1.-.-.-). Catalysed by nitroreductase / dihydropteridine reductase: C2U52_08555.

The pathway described above: Nitrotoluene degradation - Enterobacteriaceae bacterium ENNIH2
KEGG pathway ebc00633
Class: Metabolism > Xenobiotics biodegradation and metabolism
